A KEGG organism pathway
Organism: Salmonella enterica subsp. enterica serovar Paratyphi B (Prokaryotes > Bacteria > Enterobacteria > Salmonella)
Projected from a reference pathway through KEGG orthologs, so not all of it need apply to this organism.

## Reactions
- Succinate + Quinone => Fumarate + Hydroquinone. Quinone + Succinate <=> Hydroquinone + Fumarate (R02164, EC 1.3.5.1). Catalysed by succinate dehydrogenase flavoprotein subunit: SPAB_02800; succinate dehydrogenase iron-sulfur subunit: SPAB_02799; succinate dehydrogenase cytochrome b subunit: SPAB_02802; succinate dehydrogenase membrane anchor subunit: SPAB_02801; succinate dehydrogenase flavoprotein subunit: SPAB_05474; succinate dehydrogenase iron-sulfur subunit: SPAB_05473; succinate dehydrogenase subunit C: SPAB_05472; succinate dehydrogenase subunit D: SPAB_05471.
- Ubiquinone + NADH + H+ => Ubiquinol + NAD+. Ubiquinone + NADH + H+ + 4 H+ <=> Ubiquinol + NAD+ + 4 H+ (R11945, EC 7.1.1.2). Catalysed by NADH-quinone oxidoreductase subunit A: SPAB_00649; NADH-quinone oxidoreductase subunit B: SPAB_00651; NADH-quinone oxidoreductase subunit E: SPAB_00653; NADH-quinone oxidoreductase subunit F: SPAB_00654; NADH-quinone oxidoreductase subunit G: SPAB_00655; NADH-quinone oxidoreductase subunit H: SPAB_00656; NADH-quinone oxidoreductase subunit I: SPAB_00657; NADH-quinone oxidoreductase subunit J: SPAB_00658; NADH-quinone oxidoreductase subunit K: SPAB_00659; NADH-quinone oxidoreductase subunit L: SPAB_00660; NADH-quinone oxidoreductase subunit M: SPAB_00661; NADH-quinone oxidoreductase subunit N: SPAB_00662; NADH-quinone oxidoreductase subunit C/D: SPAB_00652.

## Other genes on the map
- SPAB_02309: hypothetical protein [K03885; EC 1.6.5.9]
- SPAB_03142: hypothetical protein [K02257; EC 2.5.1.141]
- SPAB_03141: hypothetical protein [K02300]
- SPAB_03140: hypothetical protein [K02299]
- SPAB_03139: hypothetical protein [K02298; EC 7.1.1.3]
- SPAB_03138: hypothetical protein [K02297; EC 7.1.1.3]
- SPAB_01428: hypothetical protein [K00425; EC 7.1.1.7]
- SPAB_02787: hypothetical protein [K00425; EC 7.1.1.7]
- SPAB_03237: hypothetical protein [K00425; EC 7.1.1.7]
- SPAB_01427: hypothetical protein [K00426; EC 7.1.1.7]
- SPAB_02786: hypothetical protein [K00426; EC 7.1.1.7]
- SPAB_03236: hypothetical protein [K00426; EC 7.1.1.7]
- SPAB_02785: hypothetical protein [K00424; EC 7.1.1.7]
- SPAB_04808: hypothetical protein [K02111; EC 7.1.2.2, 7.2.2.1]
- SPAB_04806: hypothetical protein [K02112; EC 7.1.2.2, 7.2.2.1]
- SPAB_04807: hypothetical protein [K02115]
- SPAB_04809: hypothetical protein [K02113]
- SPAB_04805: hypothetical protein [K02114]
- SPAB_04812: hypothetical protein [K02108]
- SPAB_04810: hypothetical protein [K02109]
- SPAB_04811: hypothetical protein [K02110]
- SPAB_05555: hypothetical protein [K01507; EC 3.6.1.1]
- SPAB_00443: hypothetical protein [K00937; EC 2.7.4.1]

Name of this pathway: Oxidative phosphorylation - Salmonella enterica subsp. enterica serovar Paratyphi B
KEGG pathway spq00190
Class: Metabolism > Energy metabolism

## Modules complete in this genome
- Fumarate reductase, prokaryotes (M00150)
- Cytochrome bd ubiquinol oxidase (M00153)
- NADH:quinone oxidoreductase, prokaryotes (M00144)
- Succinate dehydrogenase, prokaryotes (M00149)
- Cytochrome o ubiquinol oxidase (M00417)
- F-type ATPase, prokaryotes and chloroplasts (M00157)
